A KEGG organism pathway
Organism: Cronobacter sakazakii Sp291 (Prokaryotes > Bacteria > Enterobacteria > Cronobacter)
Genes are placed on KEGG's reference pathway by orthology. The organism may not use every step.

[Reactions]
  Succinate + Quinone => Fumarate + Hydroquinone. Quinone + Succinate <=> Hydroquinone + Fumarate (R02164, EC 1.3.5.1). Catalysed by succinate dehydrogenase flavoprotein subunit: sdhA (CSSP291_12400); succinate dehydrogenase iron-sulfur subunit: sdhB (CSSP291_12395); succinate dehydrogenase cytochrome b subunit: CSSP291_12410; succinate dehydrogenase membrane anchor subunit: sdhD (CSSP291_12405); succinate dehydrogenase flavoprotein subunit: CSSP291_00735; succinate dehydrogenase iron-sulfur subunit: CSSP291_00730; succinate dehydrogenase subunit C: CSSP291_00725; succinate dehydrogenase subunit D: CSSP291_00720.
  Ubiquinone + NADH + H+ => Ubiquinol + NAD+. Ubiquinone + NADH + H+ + 4 H+ <=> Ubiquinol + NAD+ + 4 H+ (R11945, EC 7.1.1.2). Catalysed by NADH-quinone oxidoreductase subunit A: CSSP291_04715; NADH-quinone oxidoreductase subunit B: CSSP291_04720; NADH-quinone oxidoreductase subunit E: CSSP291_04730; NADH-quinone oxidoreductase subunit F: CSSP291_04735; NADH-quinone oxidoreductase subunit G: CSSP291_04740; NADH-quinone oxidoreductase subunit H: CSSP291_04745; NADH-quinone oxidoreductase subunit I: CSSP291_04750; NADH-quinone oxidoreductase subunit J: CSSP291_04755; NADH-quinone oxidoreductase subunit K: CSSP291_04760; NADH-quinone oxidoreductase subunit L: CSSP291_04765; NADH-quinone oxidoreductase subunit M: CSSP291_04770; NADH-quinone oxidoreductase subunit N: CSSP291_04775; NADH-quinone oxidoreductase subunit C/D: CSSP291_04725.

[Other genes on the map]
  CSSP291_10580: hypothetical protein [K03885; EC 1.6.5.9]
  CSSP291_13675: protoheme IX farnesyltransferase [K02257; EC 2.5.1.141]
  CSSP291_13670: cytochrome o ubiquinol oxidase subunit IV [K02300]
  CSSP291_13665: cytochrome o ubiquinol oxidase subunit III [K02299]
  CSSP291_13660: cytochrome o ubiquinol oxidase subunit I [K02298; EC 7.1.1.3]
  CSSP291_13655: cytochrome o ubiquinol oxidase subunit II [K02297; EC 7.1.1.3]
  CSSP291_09235: cytochrome bd-I oxidase subunit I [K00425; EC 7.1.1.7]
  CSSP291_12355: cytochrome d terminal oxidase subunit 1 [K00425; EC 7.1.1.7]
  CSSP291_14025: hypothetical protein [K00425; EC 7.1.1.7]
  CSSP291_09240: cytochrome D ubiquinol oxidase, subunit II 1 [K00426; EC 7.1.1.7]
  CSSP291_12350: cytochrome d ubiquinol oxidase subunit 2 [K00426; EC 7.1.1.7]
  CSSP291_14030: cytochrome d ubiquinol oxidase subunit II [K00426; EC 7.1.1.7]
  CSSP291_12345: cyd operon protein YbgT [K00424; EC 7.1.1.7]
  CSSP291_18575: F0F1 ATP synthase subunit alpha [K02111; EC 7.1.2.2, 7.2.2.1]
  CSSP291_18565: F0F1 ATP synthase subunit beta [K02112; EC 7.1.2.2, 7.2.2.1]
  CSSP291_18570: F0F1 ATP synthase subunit gamma [K02115]
  CSSP291_18580: F0F1 ATP synthase subunit delta [K02113]
  atpC (CSSP291_18560): F0F1 ATP synthase subunit epsilon [K02114]
  CSSP291_18595: F0F1 ATP synthase subunit A [K02108]
  CSSP291_18585: F0F1 ATP synthase subunit B [K02109]
  CSSP291_18590: F0F1 ATP synthase subunit C [K02110]
  CSSP291_01075: inorganic pyrophosphatase [K01507; EC 3.6.1.1]
  CSSP291_03725: polyphosphate kinase [K00937; EC 2.7.4.1]

This pathway is Oxidative phosphorylation - Cronobacter sakazakii Sp291.
KEGG pathway csz00190
Class: Metabolism > Energy metabolism

[Modules complete in this genome]
  Fumarate reductase, prokaryotes (M00150)
  Cytochrome bd ubiquinol oxidase (M00153)
  NADH:quinone oxidoreductase, prokaryotes (M00144)
  Succinate dehydrogenase, prokaryotes (M00149)
  Cytochrome o ubiquinol oxidase (M00417)
  F-type ATPase, prokaryotes and chloroplasts (M00157)
